incomplete reductive TCA cycle in Segatella copri DSM 18205
Subsystem of Generated by homology with MetaCyc database (JunGeng/Microbiota-D3), a genome-scale metabolic model of Segatella copri DSM 18205. It holds 6 reactions and 7 genes.

- (S)-malate ⇌ fumarate + H2O in the system. fumarase;fumarate hydratase;fumarase C;fumarase A;fumarase B (EC 4.2.1.2), encoded by LK433_RS13685 [WP_006847887.1].
- fumarate + MQH2 ⇌ Menaquinones + succinate in the system. fumarate reductase (EC 1.3.5.4), encoded by LK433_RS02090 [WP_006848917.1].
- 2-oxoglutarate + CoA + 2 Oxidized-ferredoxins ⇌ CO2 + H+ + 2 Reduced-ferredoxins + succinyl-CoA in the system. 2-oxoglutarate synthase;2-oxoglutarate:acceptor oxidoreductase;2-oxoglutarate:ferredoxin oxidoreductase (EC 1.2.7.3), encoded by LK433_RS05230 [WP_006848320.1] or LK433_RS05225 [WP_006848321.1].
- CoA + 2 Oxidized-ferredoxins + pyruvate ⇌ acetyl-CoA + CO2 + H+ + 2 Reduced-ferredoxins in the system. pyruvate synthase;pyruvate:ferredoxin oxidoreductase;pyruvate ferredoxin oxidoreductase;pyruvate-ferredoxin oxidoreductase (EC 1.2.7.1), encoded by nifJ [WP_006846674.1].
- ATP + hydrogencarbonate + pyruvate → ADP + oxaloacetate + H+ + phosphate in the system. pyruvate carboxylase (EC 6.4.1.1), encoded by LK433_RS06575 [WP_006847273.1].
- (S)-malate + NAD+ ⇌ NADH + oxaloacetate + H+ in the system. malate dehydrogenase;malate dehydrogenase (NAD-linked);malate dehydrogenase (NAD) (EC 1.1.1.37), encoded by LK433_RS00625 [WP_006848854.1].